682147.3 (emmamglass/Gardnerella_Pangenome): Exchange and demand reactions
Organism: Gardnerella vaginalis AMD
47 reactions.

Boundary reactions, extracellular, both ways: 3MOP; 4MOP; Dethiobiotin; Co3+; Fe2+; TPP; K+; Mg; Squalene 2,3-oxide; L-Histidine; Phosphatidylethanolamine; Tetrathionate; FADH2; Mn2+; Ca2+; Na+; Cl-; H+; O2; Sulfite; methymenaquinol 7; Ubiquinone-8; L-Alanine; L-Arginine; L-Asparagine; L-Aspartate; L-Cysteine; L-Glutamine; L-Glutamate; Glycine; L-Isoleucine; L-Leucine; L-Lysine; L-Methionine; L-Phenylalanine; L-Proline; L-Serine; L-Threonine; L-Tryptophan; L-Tyrosine; L-Valine; D-Glucose; Co2+; N2; Malonyl-CoA; Phosphate.

Boundary reactions, cytosol, leaves the system: Biomass.